AGORA2 Proteus mirabilis PR03: Valine, leucine, and isoleucine metabolism
Organism: Proteus mirabilis PR03
32 reactions and 32 genes.
Reactions are grouped by the subsystem they have in other AGORA2 strains.

reaction | equation | compartment | EC | gene rule | PMID
ACOADH2: acyl-CoA dehydrogenase (Isobutiryl-CoA) | 2 isobutyryl-CoA(4-) + O2 → 2 2-Methylprop-2-enoyl-CoA + 2 H2O | cytoplasm | 1.3.8.1 | G420_RS0111330 | -
AHCVL: L-2-aminohexanedioate:L-cysteine:L-valine ligase (AMP-forming, valine-inverting) | L-2-aminoadipate(1-) + 3 ATP + L-cysteine + H2O + L-valine ⇌ 3 AMP + delta(L-2-Aminoadipyl)-L-cysteinyl-D-valine + 3 H+ + 3 Diphosphate | cytoplasm | - | WP_004244820.1 | -
ALAM: (2S)-alpha-Leucine 2,3-aminomutase | L-leucine ⇌ (3R)-beta-Leucine | cytoplasm | - | WP_004243673.1 or G420_RS0117560 | -
DHAD1: dihydroxy-acid dehydratase (2,3-dihydroxy-3-methylbutanoate) | (R)-2,3-Dihydroxy-3-methylbutanoate → 3-methyl-2-oxobutanoate + H2O | cytoplasm | 4.2.1.9 | 1279010.3.333.peg | -
3MOBS: 3-methyl-2-oxobutanoate synthase | 3-Carboxy-3-hydroxy-4-methylpentanoate + CoA + H+ ⇌ 3-methyl-2-oxobutanoate + Acetyl-CoA + H2O | cytoplasm | 2.3.3.13, 4.1.3.12 | 1279010.3.961.peg | -
VALTA: Valine Transaminase | 2-Oxoglutarate + L-valine ⇌ 3-methyl-2-oxobutanoate + L-glutamate | cytoplasm | 2.6.1.42, 2.6.1.6 | 1279010.3.334_18.peg | -
VPAMTr: Valine-pyruvate aminotransferase, reversible | Pyruvate + L-valine ⇌ 3-methyl-2-oxobutanoate + L-alanine | cytoplasm | 2.6.1.66 | 1279010.3.663.peg | -
ILETA: Isoleucine Transaminase | 2-Oxoglutarate + L-isoleucine ⇌ 3-methyl-2-oxopentanoate + L-glutamate | cytoplasm | 2.6.1.42 | 1279010.3.334_18.peg | -
OIVD3: 2-oxoisovalerate dehydrogenase (acylating; 3-methyl-2-oxopentanoate) | 3-methyl-2-oxopentanoate + CoA + NAD+ → 2-methylbutanoyl-CoA(4-) + CO2 + NADH | cytoplasm | 1.2.1.25 | - | -
ACOAD20: (S)-2-methylbutanoyl-CoA:oxygen 2,3-oxidoreductase | 2 2-methylbutanoyl-CoA(4-) + O2 → 2 2-methylcrotonoyl-CoA(4-) + 2 H2O | cytoplasm | 1.3.8.1 | G420_RS0111330 | -
LEUTA: Leucine Transaminase | 2-Oxoglutarate + L-leucine ⇌ 4-methyl-2-oxopentanoate + L-glutamate | cytoplasm | 2.6.1.42, 2.6.1.6, 2.6.1.67 | 1279010.3.334_18.peg | -
OIVD1r: 2-oxoisovalerate dehydrogenase (acylating; 4-methyl-2-oxopentaoate) | 4-methyl-2-oxopentanoate + CoA + NAD+ ⇌ CO2 + Isovaleryl-CoA + NADH | cytoplasm | 1.2.1.25 | - | -
HIBD: 3 hydroxyisobutyrate dehydrogenase | 3-hydroxy-2-methylpropanoate + NAD+ → 2-methyl-3-oxopropanoate + H+ + NADH | cytoplasm | 1.1.1.31 | G420_RS0117850 or G420_RS0112560 | -
IPMD2: (2R,3S)-3-methylmalate:NAD+ oxidoreductase | D-erythro-3-Methylmalate + NAD+ → 2-Oxobutanoate + CO2 + NADH | cytoplasm | - | 1279010.3.962.peg | -
ACHBPL: (S)-2-Aceto-2-hydroxybutanoate pyruvate-lyase (carboxylating) | 2-Oxobutanoate + Hydroxy ethyl Thiamin diphosphate ⇌ (S)-2-Aceto-2-hydroxybutanoate + Thiamine diphosphate | cytoplasm | 2.2.1.6 | 1279010.3.2447_6.peg or 1279010.3.2448_7.peg or 1279010.3.335_7.peg or 1279010.3.336_6.peg | -
2AHBUTI: (S)-2-Aceto-2-hydroxybutanoate isomerase | (S)-2-Aceto-2-hydroxybutanoate ⇌ (R)-3-Hydroxy-3-methyl-2-oxopentanoate | cytoplasm | 1.1.1.86, 5.4.99.3 | G420_RS0101645 or WP_012368696.1 or G420_RS0101645 or WP_012368696.1 | -
23DHMPO: (R)-2,3-Dihydroxy-3-methylpentanoate:NADP+ oxidoreductase | (R)-2,3-Dihydroxy-3-methylpentanoate + NADP+ ⇌ (R)-3-Hydroxy-3-methyl-2-oxopentanoate + H+ + NADPH | cytoplasm | 1.1.1.86 | G420_RS0101645 or WP_012368696.1 or WP_012368696.1 or G420_RS0101645 | -
KARA2: ketol-acid reductoisomerase (2-Acetolactate) | (S)-2-Aceto-2-hydroxybutanoate + H+ + NADPH ⇌ (R)-2,3-Dihydroxy-3-methylpentanoate + NADP+ | cytoplasm | 1.1.1.86 | 1279010.3.329.peg | -
DHAD2: Dihydroxy-acid dehydratase (2,3-dihydroxy-3-methylpentanoate) | (R)-2,3-Dihydroxy-3-methylpentanoate → 3-methyl-2-oxopentanoate + H2O | cytoplasm | 4.2.1.9 | 1279010.3.333.peg | -
ACLS_a: pyruvatethiamin diphosphate acetaldehydetransferase | H+ + Pyruvate + Thiamine diphosphate → CO2 + Hydroxy ethyl Thiamin diphosphate | cytoplasm | 2.2.1.6 | G420_RS0108370 or G420_RS0106690 or ((G420_RS0101675 or G420_RS0112420) and (G420_RS0101670 or G420_RS0112425)) or G420_RS0105615 or G420_RS0104635 or WP_004246142.1 or WP_012367840.1 or G420_RS0106690 or G420_RS0108370 | -
ACLS_b: 2-Acetolactate pyruvate-lyase (carboxylating) | (S)-2-Acetolactate + Thiamine diphosphate ⇌ Hydroxy ethyl Thiamin diphosphate + Pyruvate | cytoplasm | 2.2.1.6 | 1279010.3.2447_6.peg or 1279010.3.2448_7.peg or 1279010.3.335_7.peg or 1279010.3.336_6.peg | -
ACLS: acetolactate synthase | H+ + 2 Pyruvate → (S)-2-Acetolactate + CO2 | cytoplasm | 2.2.1.6 | WP_012367840.1 or WP_004246142.1 | -
ALACI: (S)-2-Acetolactate isomerase | (S)-2-Acetolactate ⇌ 2-Oxo-3-hydroxyisovalerate | cytoplasm | 5.4.99.3, 1.1.1.86 | 1279010.3.329.peg | -
KARA3: ketol-acid reductoisomerase (2,3-dihydroxy-3-methylbutanoate) | (R)-2,3-Dihydroxy-3-methylbutanoate + NADP+ ⇌ 2-Oxo-3-hydroxyisovalerate + H+ + NADPH | cytoplasm | 1.1.1.86 | 1279010.3.329.peg | -
KARA1: ketol-acid reductoisomerase (2,3-dihydroxy-3-methylbutanoate) | (R)-2,3-Dihydroxy-3-methylbutanoate + NADP+ ⇌ (S)-2-Acetolactate + H+ + NADPH | cytoplasm | 1.1.1.86 | 1279010.3.329.peg | -
LPAMS: Lipoamide synthase | S-Acetyldihydrolipoamide + Thiamine diphosphate → Hydroxy ethyl Thiamin diphosphate + lipoamide | cytoplasm | 1.2.4.1 | G420_RS0104635 | -
IPMDr: 3-isopropylmalate dehydrogenase (EC 1.1.1.85) | 3-Carboxy-2-hydroxy-4-methylpentanoate + NAD+ ⇌ 3-Carboxy-4-methyl-2-oxopentanoate + H+ + NADH | cytoplasm | 1.1.1.85 | 1279010.3.962.peg | -
OMCDC: 2-Oxo-4-methyl-3-carboxypentanoate decarboxylation | 3-Carboxy-4-methyl-2-oxopentanoate + H+ → 4-methyl-2-oxopentanoate + CO2 | cytoplasm | 1.1.1.85 | - | -
IPPMIa: 3-isopropylmalate dehydratase | 3-Carboxy-2-hydroxy-4-methylpentanoate ⇌ 2-Isopropylmaleate + H2O | cytoplasm | 4.2.1.33 | 1279010.3.963_15.peg or 1279010.3.964_16.peg | -
IPPMIb: 2-isopropylmalate hydratase | 2-Isopropylmaleate + H2O ⇌ 3-Carboxy-3-hydroxy-4-methylpentanoate | cytoplasm | 4.2.1.33 | 1279010.3.963_15.peg or 1279010.3.964_16.peg | -
MACCOAT: 2-Methylacetyl-CoA thiolase | 2-methylacetoacetyl-CoA(4-) + CoA → Acetyl-CoA + Propanoyl-CoA | cytoplasm | 2.3.1.16 | G420_RS0117855 or G420_RS0112555 | -
MMCOAHL: (2R,3S)-2-methylmalyl-CoA hydro-lyase (2-methylfumaryl-CoA-forming) | L-erythro-3-Methylmalyl-CoA ⇌ H2O + H+ + Mesaconyl-CoA | cytoplasm | - | G420_RS0112560 or G420_RS0117850 | -